Biosynthesis of secondary metabolites - Corynebacterium mustelae (part 1 of 2)
KEGG pathway cmv01110
Organism: Corynebacterium mustelae (Prokaryotes > Bacteria > Actinomycetota > Corynebacterium)
Projected from a reference pathway through KEGG orthologs, so not all of it need apply to this organism.
Class: Pathway map

Valine/isoleucine biosynthesis, pyruvate => valine / 2-oxobutanoate => isoleucine (module M00019, complete in this genome):
1) Pyruvate <=> (S)-2-Acetolactate. (S)-2-Acetolactate + CO2 <=> 2 Pyruvate (R00226, EC 2.2.1.6). Catalysed by acetolactate synthase I/II/III large subunit: ilvB (CMUST_06990); acetolactate synthase I/III small subunit: ilvH (CMUST_06995).
2) (S)-2-Acetolactate <=> 3-Hydroxy-3-methyl-2-oxobutanoic acid (R05071, EC 1.1.1.86). Catalysed by ketol-acid reductoisomerase: ilvC (CMUST_07000).
3) 3-Hydroxy-3-methyl-2-oxobutanoic acid <=> (R)-2,3-Dihydroxy-3-methylbutanoate. (R)-2,3-Dihydroxy-3-methylbutanoate + NADP+ <=> 3-Hydroxy-3-methyl-2-oxobutanoic acid + NADPH + H+ (R04440, EC 1.1.1.86). Catalysed by ketol-acid reductoisomerase: ilvC.
Alternative to steps 2-3: (S)-2-Acetolactate => (R)-2,3-Dihydroxy-3-methylbutanoate. (R)-2,3-Dihydroxy-3-methylbutanoate + NADP+ <=> (S)-2-Acetolactate + NADPH + H+ (R04439, EC 1.1.1.86). Catalysed by ketol-acid reductoisomerase: ilvC.
4) (R)-2,3-Dihydroxy-3-methylbutanoate <=> 3-Methyl-2-oxobutanoic acid. (R)-2,3-Dihydroxy-3-methylbutanoate <=> 3-Methyl-2-oxobutanoic acid + H2O (R04441, EC 4.2.1.9). Catalysed by dihydroxy-acid dehydratase: ilvD (CMUST_06975).
5) 3-Methyl-2-oxobutanoic acid <=> L-Valine. L-Valine + 2-Oxoglutarate <=> 3-Methyl-2-oxobutanoic acid + L-Glutamate (R01214, EC 2.6.1.42). Catalysed by branched-chain amino acid aminotransferase: ilvE (CMUST_11060).
6) New starting compound: 2-Oxobutanoate <=> (S)-2-Aceto-2-hydroxybutanoate. Pyruvate + 2-Oxobutanoate <=> (S)-2-Aceto-2-hydroxybutanoate + CO2 (R08648, EC 2.2.1.6). Catalysed by acetolactate synthase I/II/III large subunit: ilvB; acetolactate synthase I/III small subunit: ilvH.
7) (S)-2-Aceto-2-hydroxybutanoate <=> (R)-3-Hydroxy-3-methyl-2-oxopentanoate (R05069, EC 1.1.1.86). Catalysed by ketol-acid reductoisomerase: ilvC.
8) (R)-3-Hydroxy-3-methyl-2-oxopentanoate <=> (R)-2,3-Dihydroxy-3-methylpentanoate. (R)-2,3-Dihydroxy-3-methylpentanoate + NADP+ <=> (R)-3-Hydroxy-3-methyl-2-oxopentanoate + NADPH + H+ (R05068, EC 1.1.1.86). Catalysed by ketol-acid reductoisomerase: ilvC.
9) (R)-2,3-Dihydroxy-3-methylpentanoate <=> (S)-3-Methyl-2-oxopentanoic acid. (R)-2,3-Dihydroxy-3-methylpentanoate <=> (S)-3-Methyl-2-oxopentanoic acid + H2O (R05070, EC 4.2.1.9). Catalysed by dihydroxy-acid dehydratase: ilvD.
10) (S)-3-Methyl-2-oxopentanoic acid <=> L-Isoleucine. L-Isoleucine + 2-Oxoglutarate <=> (S)-3-Methyl-2-oxopentanoic acid + L-Glutamate (R02199, EC 2.6.1.42). Catalysed by branched-chain amino acid aminotransferase: ilvE.

Histidine biosynthesis, PRPP => histidine (module M00026, complete in this genome):
1) 5-Phospho-alpha-D-ribose 1-diphosphate <=> 1-(5-Phospho-D-ribosyl)-ATP. 1-(5-Phospho-D-ribosyl)-ATP + Diphosphate <=> ATP + 5-Phospho-alpha-D-ribose 1-diphosphate (R01071, EC 2.4.2.17). Catalysed by ATP phosphoribosyltransferase: hisG (CMUST_08065).
2) 1-(5-Phospho-D-ribosyl)-ATP <=> Phosphoribosyl-AMP. 1-(5-Phospho-D-ribosyl)-ATP + H2O <=> Phosphoribosyl-AMP + Diphosphate (R04035, EC 3.6.1.31). Catalysed by phosphoribosyl-ATP pyrophosphohydrolase: CMUST_08070.
3) Phosphoribosyl-AMP <=> 5-(5-Phospho-D-ribosylaminoformimino)-1-(5-phosphoribosyl)-imidazole-4-carboxamide. Phosphoribosyl-AMP + H2O <=> 5-(5-Phospho-D-ribosylaminoformimino)-1-(5-phosphoribosyl)-imidazole-4-carboxamide (R04037, EC 3.5.4.19). Catalysed by phosphoribosyl-AMP cyclohydrolase: CMUST_10340.
4) 5-(5-Phospho-D-ribosylaminoformimino)-1-(5-phosphoribosyl)-imidazole-4-carboxamide <=> N-(5'-Phospho-D-1'-ribulosylformimino)-5-amino-1-(5''-phospho-D-ribosyl)-4-imidazolecarboxamide (R04640, EC 5.3.1.16). Catalysed by phosphoribosyl isomerase A: hisA (CMUST_10355).
5) N-(5'-Phospho-D-1'-ribulosylformimino)-5-amino-1-(5''-phospho-D-ribosyl)-4-imidazolecarboxamide <=> D-erythro-1-(Imidazol-4-yl)glycerol 3-phosphate. N-(5'-Phospho-D-1'-ribulosylformimino)-5-amino-1-(5''-phospho-D-ribosyl)-4-imidazolecarboxamide + L-Glutamine <=> D-erythro-1-(Imidazol-4-yl)glycerol 3-phosphate + 1-(5'-Phosphoribosyl)-5-amino-4-imidazolecarboxamide + L-Glutamate (R04558, EC 4.3.2.10). Catalysed by imidazole glycerol-phosphate synthase subunit HisF: hisF (CMUST_10345); imidazole glycerol-phosphate synthase subunit HisH: hisH (CMUST_10360).
6) D-erythro-1-(Imidazol-4-yl)glycerol 3-phosphate <=> 3-(Imidazol-4-yl)-2-oxopropyl phosphate. D-erythro-1-(Imidazol-4-yl)glycerol 3-phosphate <=> 3-(Imidazol-4-yl)-2-oxopropyl phosphate + H2O (R03457, EC 4.2.1.19). Catalysed by imidazoleglycerol-phosphate dehydratase: hisB (CMUST_10395).
7) 3-(Imidazol-4-yl)-2-oxopropyl phosphate <=> L-Histidinol phosphate. L-Histidinol phosphate + 2-Oxoglutarate <=> 3-(Imidazol-4-yl)-2-oxopropyl phosphate + L-Glutamate (R03243, EC 2.6.1.9). Catalysed by histidinol-phosphate aminotransferase: pat (CMUST_00675), hisC (CMUST_10400), CMUST_11280.
8) L-Histidinol phosphate <=> L-Histidinol. L-Histidinol phosphate + H2O <=> L-Histidinol + Orthophosphate (R03013, EC 3.1.3.15). Catalysed by histidinol-phosphatase: hisN (CMUST_04250).
9) L-Histidinol <=> L-Histidinal. L-Histidinol + NAD+ <=> L-Histidinal + NADH + H+ (R03012, EC 1.1.1.23). Catalysed by histidinol dehydrogenase: hisD (CMUST_10405).
10) L-Histidinal <=> L-Histidine. L-Histidinal + H2O + NAD+ <=> L-Histidine + NADH + H+ (R01163, EC 1.1.1.23). Catalysed by histidinol dehydrogenase: hisD.

C5 isoprenoid biosynthesis, non-mevalonate pathway (module M00096, complete in this genome):
1) D-Glyceraldehyde 3-phosphate + Pyruvate <=> 1-Deoxy-D-xylulose 5-phosphate. Pyruvate + D-Glyceraldehyde 3-phosphate <=> 1-Deoxy-D-xylulose 5-phosphate + CO2 (R05636, EC 2.2.1.7). Catalysed by 1-deoxy-D-xylulose-5-phosphate synthase: dxs (CMUST_08900).
2) 1-Deoxy-D-xylulose 5-phosphate <=> 2-C-Methyl-D-erythritol 4-phosphate. 2-C-Methyl-D-erythritol 4-phosphate + NADP+ <=> 1-Deoxy-D-xylulose 5-phosphate + NADPH + H+ (R05688, EC 1.1.1.267). Catalysed by 1-deoxy-D-xylulose-5-phosphate reductoisomerase: dxr (CMUST_09500).
3) 2-C-Methyl-D-erythritol 4-phosphate <=> 4-(Cytidine 5'-diphospho)-2-C-methyl-D-erythritol. 2-C-Methyl-D-erythritol 4-phosphate + CTP <=> 4-(Cytidine 5'-diphospho)-2-C-methyl-D-erythritol + Diphosphate (R05633, EC 2.7.7.60). Catalysed by 2-C-methyl-D-erythritol 4-phosphate cytidylyltransferase: ispD (CMUST_13235).
4) 4-(Cytidine 5'-diphospho)-2-C-methyl-D-erythritol <=> 2-Phospho-4-(cytidine 5'-diphospho)-2-C-methyl-D-erythritol. 4-(Cytidine 5'-diphospho)-2-C-methyl-D-erythritol + ATP <=> 2-Phospho-4-(cytidine 5'-diphospho)-2-C-methyl-D-erythritol + ADP (R05634, EC 2.7.1.148). Catalysed by 4-diphosphocytidyl-2-C-methyl-D-erythritol kinase: ispE (CMUST_05150).
5) 2-Phospho-4-(cytidine 5'-diphospho)-2-C-methyl-D-erythritol <=> 2-C-Methyl-D-erythritol 2,4-cyclodiphosphate. 2-Phospho-4-(cytidine 5'-diphospho)-2-C-methyl-D-erythritol <=> 2-C-Methyl-D-erythritol 2,4-cyclodiphosphate + CMP (R05637, EC 4.6.1.12). Catalysed by 2-C-methyl-D-erythritol 2,4-cyclodiphosphate synthase: ispF (CMUST_13230).
6) 2-C-Methyl-D-erythritol 2,4-cyclodiphosphate <=> 1-Hydroxy-2-methyl-2-butenyl 4-diphosphate. 2-C-Methyl-D-erythritol 2,4-cyclodiphosphate + 2 Reduced ferredoxin <=> 1-Hydroxy-2-methyl-2-butenyl 4-diphosphate + H2O + 2 Oxidized ferredoxin (R08689, EC 1.17.7.1). Catalysed by (E)-4-hydroxy-3-methylbut-2-enyl-diphosphate synthase: ispG (CMUST_09455). Alternatively: 1-Hydroxy-2-methyl-2-butenyl 4-diphosphate + H2O + Oxidized flavodoxin <=> 2-C-Methyl-D-erythritol 2,4-cyclodiphosphate + Reduced flavodoxin (R10859, EC 1.17.7.3). Catalysed by (E)-4-hydroxy-3-methylbut-2-enyl-diphosphate synthase: ispG.
7) 1-Hydroxy-2-methyl-2-butenyl 4-diphosphate <=> Isopentenyl diphosphate. 1-Hydroxy-2-methyl-2-butenyl 4-diphosphate + 2 Reduced ferredoxin + 2 H+ <=> Isopentenyl diphosphate + 2 Oxidized ferredoxin + H2O (R05884, EC 1.17.7.4). Catalysed by 4-hydroxy-3-methylbut-2-en-1-yl diphosphate reductase: ispH (CMUST_05655).
8) Isopentenyl diphosphate <=> Dimethylallyl diphosphate (R01123, EC 5.3.3.2). Catalysed by isopentenyl-diphosphate Delta-isomerase: idi (CMUST_11680).

Tryptophan biosynthesis, chorismate => tryptophan (module M00023, complete in this genome):
1) Chorismate <=> Anthranilate. Chorismate + Ammonia <=> Anthranilate + Pyruvate + H2O (R00985, EC 4.1.3.27). Catalysed by anthranilate synthase component I: trpE (CMUST_15315); anthranilate synthase component II: trpG (CMUST_15320). Alternatively: Chorismate + L-Glutamine <=> Anthranilate + Pyruvate + L-Glutamate (R00986, EC 4.1.3.27). Catalysed by anthranilate synthase component I: trpE; anthranilate synthase component II: trpG.
2) Anthranilate <=> N-(5-Phospho-D-ribosyl)anthranilate. N-(5-Phospho-D-ribosyl)anthranilate + Diphosphate <=> Anthranilate + 5-Phospho-alpha-D-ribose 1-diphosphate (R01073, EC 2.4.2.18). Catalysed by anthranilate phosphoribosyltransferase: trpD (CMUST_15325).
3) N-(5-Phospho-D-ribosyl)anthranilate <=> 1-(2-Carboxyphenylamino)-1-deoxy-D-ribulose 5-phosphate (R03509, EC 5.3.1.24). Catalysed by indole-3-glycerol phosphate synthase / phosphoribosylanthranilate isomerase: CMUST_15330; phosphoribosyl isomerase A: hisA.
4) 1-(2-Carboxyphenylamino)-1-deoxy-D-ribulose 5-phosphate <=> Indoleglycerol phosphate. 1-(2-Carboxyphenylamino)-1-deoxy-D-ribulose 5-phosphate <=> Indoleglycerol phosphate + CO2 + H2O (R03508, EC 4.1.1.48). Catalysed by indole-3-glycerol phosphate synthase: CMUST_10330; indole-3-glycerol phosphate synthase / phosphoribosylanthranilate isomerase: CMUST_15330.
5) Indoleglycerol phosphate <=> L-Tryptophan. L-Serine + Indoleglycerol phosphate <=> L-Tryptophan + D-Glyceraldehyde 3-phosphate + H2O (R02722, EC 4.2.1.20). Catalysed by tryptophan synthase alpha chain: trpA (CMUST_15340); tryptophan synthase beta chain: trpB2 (CMUST_15310), trpB (CMUST_15335).

Threonine biosynthesis, aspartate => homoserine => threonine (module M00018, complete in this genome):
1) L-Aspartate <=> 4-Phospho-L-aspartate. ATP + L-Aspartate <=> ADP + 4-Phospho-L-aspartate (R00480, EC 2.7.2.4). Catalysed by aspartate kinase: lysC (CMUST_00925).
2) 4-Phospho-L-aspartate <=> L-Aspartate 4-semialdehyde. L-Aspartate 4-semialdehyde + Orthophosphate + NADP+ <=> 4-Phospho-L-aspartate + NADPH + H+ (R02291, EC 1.2.1.11). Catalysed by aspartate-semialdehyde dehydrogenase: asd (CMUST_00935).
3) L-Aspartate 4-semialdehyde <=> L-Homoserine. L-Homoserine + NAD+ <=> L-Aspartate 4-semialdehyde + NADH + H+ (R01773, EC 1.1.1.3). Catalysed by homoserine dehydrogenase: hom (CMUST_06335). Alternatively: L-Homoserine + NADP+ <=> L-Aspartate 4-semialdehyde + NADPH + H+ (R01775, EC 1.1.1.3). Catalysed by homoserine dehydrogenase: hom.
4) L-Homoserine <=> O-Phospho-L-homoserine. ATP + L-Homoserine <=> ADP + O-Phospho-L-homoserine (R01771, EC 2.7.1.39). Catalysed by homoserine kinase: thrB (CMUST_06340).
5) O-Phospho-L-homoserine <=> L-Threonine. O-Phospho-L-homoserine + H2O <=> L-Threonine + Orthophosphate (R01466, EC 4.2.3.1). Catalysed by threonine synthase: thrC (CMUST_11200).

Leucine biosynthesis, 2-oxoisovalerate => 2-oxoisocaproate (module M00432, complete in this genome):
1) 3-Methyl-2-oxobutanoic acid + Acetyl-CoA <=> alpha-Isopropylmalate. alpha-Isopropylmalate + CoA <=> Acetyl-CoA + 3-Methyl-2-oxobutanoic acid + H2O (R01213, EC 2.3.3.13). Catalysed by 2-isopropylmalate synthase: leuA (CMUST_00905).
2) alpha-Isopropylmalate <=> (2R,3S)-3-Isopropylmalate. alpha-Isopropylmalate <=> 2-Isopropylmaleate + H2O (R03968, EC 4.2.1.33). Catalysed by 3-isopropylmalate/(R)-2-methylmalate dehydratase large subunit: leuC (CMUST_07190); 3-isopropylmalate/(R)-2-methylmalate dehydratase small subunit: leuD (CMUST_07195). Then: (2R,3S)-3-Isopropylmalate <=> 2-Isopropylmaleate + H2O (R04001, EC 4.2.1.33). Catalysed by 3-isopropylmalate/(R)-2-methylmalate dehydratase large subunit: leuC; 3-isopropylmalate/(R)-2-methylmalate dehydratase small subunit: leuD.
3) (2R,3S)-3-Isopropylmalate => 4-Methyl-2-oxopentanoate. (2R,3S)-3-Isopropylmalate + NAD+ <=> (2S)-2-Isopropyl-3-oxosuccinate + NADH + H+ (R04426, EC 1.1.1.85). Catalysed by 3-isopropylmalate dehydrogenase: leuB (CMUST_07050). Then: 4-Methyl-2-oxopentanoate + CO2 <=> (2S)-2-Isopropyl-3-oxosuccinate (R01652). Non-enzymatic.

dTDP-L-Rha biosynthesis, Glc-1P => dTDP-L-Rha (module M00793, complete in this genome):
1) D-Glucose 1-phosphate <=> dTDP-glucose. dTTP + D-Glucose 1-phosphate <=> Diphosphate + dTDP-glucose (R02328, EC 2.7.7.24). Catalysed by glucose-1-phosphate thymidylyltransferase: rmlA (CMUST_01360).
2) dTDP-glucose <=> dTDP-4-oxo-6-deoxy-D-glucose. dTDP-glucose <=> dTDP-4-oxo-6-deoxy-D-glucose + H2O (R06513, EC 4.2.1.46). Catalysed by dTDP-glucose 4,6-dehydratase: rmlB (CMUST_01370).
3) dTDP-4-oxo-6-deoxy-D-glucose <=> dTDP-4-dehydro-beta-L-rhamnose (R06514, EC 5.1.3.13). Catalysed by dTDP-4-dehydrorhamnose 3,5-epimerase/reductase: CMUST_01365.
4) dTDP-4-dehydro-beta-L-rhamnose <=> dTDP-L-rhamnose. dTDP-L-rhamnose + NADP+ <=> dTDP-4-dehydro-beta-L-rhamnose + NADPH + H+ (R02777, EC 1.1.1.133). Catalysed by dTDP-4-dehydrorhamnose 3,5-epimerase/reductase: CMUST_01365.

C10-C20 isoprenoid biosynthesis, bacteria (module M00364, complete in this genome):
1) Dimethylallyl diphosphate + Isopentenyl diphosphate <=> Geranyl diphosphate. Dimethylallyl diphosphate + Isopentenyl diphosphate <=> Diphosphate + Geranyl diphosphate (R01658, EC 2.5.1.1). Catalysed by geranylgeranyl diphosphate synthase, type I: CMUST_03125, idsA (CMUST_10925).
2) Geranyl diphosphate + Isopentenyl diphosphate <=> trans,trans-Farnesyl diphosphate. Geranyl diphosphate + Isopentenyl diphosphate <=> Diphosphate + trans,trans-Farnesyl diphosphate (R02003, EC 2.5.1.10). Catalysed by geranylgeranyl diphosphate synthase, type I: CMUST_03125, idsA.
3) trans,trans-Farnesyl diphosphate + Isopentenyl diphosphate <=> Geranylgeranyl diphosphate. trans,trans-Farnesyl diphosphate + Isopentenyl diphosphate <=> Diphosphate + Geranylgeranyl diphosphate (R02061, EC 2.5.1.29). Catalysed by geranylgeranyl diphosphate synthase, type I: CMUST_03125, idsA.

Cysteine biosynthesis, serine => cysteine (module M00021, complete in this genome):
1) L-Serine <=> O-Acetyl-L-serine. L-Serine + Acetyl-CoA <=> O-Acetyl-L-serine + CoA (R00586, EC 2.3.1.30). Catalysed by serine O-acetyltransferase: cysE (CMUST_12750).
2) O-Acetyl-L-serine + Hydrogen sulfide <=> L-Cysteine. O-Acetyl-L-serine + Hydrogen sulfide <=> L-Cysteine + Acetate (R00897, EC 2.5.1.47). Catalysed by cysteine synthase: cysK (CMUST_12745).

Heme biosynthesis, plants and bacteria, glutamate => heme (module M00121, partly present):
1) L-Glutamate <=> L-Glutamyl-tRNA(Glu). tRNA(Glu) + L-Glutamate + ATP <=> L-Glutamyl-tRNA(Glu) + Diphosphate + AMP (R05578, EC 6.1.1.17). Catalysed by glutamyl-tRNA synthetase: gluQ (CMUST_00760), gltX (CMUST_07110).
2) L-Glutamyl-tRNA(Glu) <=> (S)-4-Amino-5-oxopentanoate. L-Glutamyl-tRNA(Glu) + NADPH + H+ <=> (S)-4-Amino-5-oxopentanoate + tRNA(Glu) + NADP+ (R04109, EC 1.2.1.70). Catalysed by glutamyl-tRNA reductase: hemA (CMUST_01675).
3) (S)-4-Amino-5-oxopentanoate <=> 5-Aminolevulinate. 5-Aminolevulinate <=> (S)-4-Amino-5-oxopentanoate (R02272, EC 5.4.3.8). Catalysed by glutamate-1-semialdehyde 2,1-aminomutase: hemL (CMUST_01715).
4) 5-Aminolevulinate <=> Porphobilinogen. 2 5-Aminolevulinate <=> Porphobilinogen + 2 H2O (R00036, EC 4.2.1.24). Catalysed by porphobilinogen synthase: hemB (CMUST_01690).
5) Porphobilinogen <=> Hydroxymethylbilane. 4 Porphobilinogen + H2O <=> Hydroxymethylbilane + 4 Ammonia (R00084, EC 2.5.1.61). Catalysed by hydroxymethylbilane synthase: hemC (CMUST_01680).
6) Hydroxymethylbilane <=> Uroporphyrinogen III. Hydroxymethylbilane <=> Uroporphyrinogen III + H2O (R03165, EC 4.2.1.75). Catalysed by uroporphyrinogen-III synthase: hemD (CMUST_01685).
7) Uroporphyrinogen III <=> Coproporphyrinogen III. Uroporphyrinogen III <=> Coproporphyrinogen III + 4 CO2 (R03197, EC 4.1.1.37). Catalysed by uroporphyrinogen decarboxylase: hemE (CMUST_01705).
8) Coproporphyrinogen III <=> Protoporphyrinogen IX. Reaction R03220 or R06895. No gene is listed for this step.
9) Protoporphyrinogen IX <=> Protoporphyrin. Protoporphyrinogen IX + 3 Oxygen <=> Protoporphyrin + 3 Hydrogen peroxide (R03222, EC 1.3.3.4). Catalysed by protoporphyrinogen/coproporphyrinogen III oxidase: hemY (CMUST_01710).
10) Protoporphyrin <=> Heme. Protoporphyrin + Fe2+ <=> Heme + 2 H+ (R00310, EC 4.98.1.1). Catalysed by protoporphyrin/coproporphyrin ferrochelatase: hemH (CMUST_08265).

Menaquinone biosynthesis, chorismate (+ polyprenyl-PP) => menaquinol (module M00116, partly present):
1) Chorismate <=> Isochorismate (R01717, EC 5.4.4.2). Catalysed by isochorismate synthase: menF (CMUST_07100).
2) Isochorismate <=> 2-Succinyl-5-enolpyruvyl-6-hydroxy-3-cyclohexene-1-carboxylate. Isochorismate + 2-Oxoglutarate <=> 2-Succinyl-5-enolpyruvyl-6-hydroxy-3-cyclohexene-1-carboxylate + CO2 (R08165, EC 2.2.1.9). Catalysed by 2-succinyl-5-enolpyruvyl-6-hydroxy-3-cyclohexene-1-carboxylate synthase: menD (CMUST_01815).
3) 2-Succinyl-5-enolpyruvyl-6-hydroxy-3-cyclohexene-1-carboxylate <=> (1R,6R)-6-Hydroxy-2-succinylcyclohexa-2,4-diene-1-carboxylate. Reaction R08166. No gene is listed for this step.
4) (1R,6R)-6-Hydroxy-2-succinylcyclohexa-2,4-diene-1-carboxylate <=> 2-Succinylbenzoate. 2-Succinylbenzoate + H2O <=> (1R,6R)-6-Hydroxy-2-succinylcyclohexa-2,4-diene-1-carboxylate (R04031, EC 4.2.1.113). Catalysed by o-succinylbenzoate synthase: menC (CMUST_01785).
5) 2-Succinylbenzoate <=> 2-Succinylbenzoyl-CoA. ATP + 2-Succinylbenzoate + CoA <=> AMP + Diphosphate + 2-Succinylbenzoyl-CoA (R04030, EC 6.2.1.26). Catalysed by o-succinylbenzoate---CoA ligase: CMUST_01775.
6) 2-Succinylbenzoyl-CoA <=> 1,4-Dihydroxy-2-naphthoyl-CoA. 2-Succinylbenzoyl-CoA <=> 1,4-Dihydroxy-2-naphthoyl-CoA + H2O (R07263, EC 4.1.3.36). Catalysed by naphthoate synthase: menB (CMUST_01780).
7) 1,4-Dihydroxy-2-naphthoyl-CoA <=> 1,4-Dihydroxy-2-naphthoate. 1,4-Dihydroxy-2-naphthoyl-CoA + H2O <=> 1,4-Dihydroxy-2-naphthoate + CoA (R07262, EC 3.1.2.28). Catalysed by 1,4-dihydroxy-2-naphthoyl-CoA hydrolase: CMUST_07865.
8) 1,4-Dihydroxy-2-naphthoate + all-trans-Polyprenyl diphosphate <=> Demethylmenaquinol. all-trans-Polyprenyl diphosphate + 1,4-Dihydroxy-2-naphthoate <=> Demethylmenaquinol + Diphosphate + CO2 (R10757, EC 2.5.1.74). Catalysed by 1,4-dihydroxy-2-naphthoate polyprenyltransferase: menA (CMUST_01770).
9) Demethylmenaquinol <=> Menaquinol. Demethylmenaquinol + S-Adenosyl-L-methionine <=> Menaquinol + S-Adenosyl-L-homocysteine (R09736, EC 2.1.1.163). Catalysed by demethylmenaquinone methyltransferase / 2-methoxy-6-polyprenyl-1,4-benzoquinol methylase: ubiE (CMUST_01830).

Lysine biosynthesis, DAP aminotransferase pathway, aspartate => lysine (module M00527, partly present):
1) L-Aspartate <=> 4-Phospho-L-aspartate. Reaction R00480 (lysC), as in step 1 of module M00018.
2) 4-Phospho-L-aspartate <=> L-Aspartate 4-semialdehyde. Reaction R02291 (asd), as in step 2 of module M00018.
3) L-Aspartate 4-semialdehyde <=> (2S,4S)-4-Hydroxy-2,3,4,5-tetrahydrodipicolinate. L-Aspartate 4-semialdehyde + Pyruvate <=> (2S,4S)-4-Hydroxy-2,3,4,5-tetrahydrodipicolinate + H2O (R10147, EC 4.3.3.7). Catalysed by 4-hydroxy-tetrahydrodipicolinate synthase: CMUST_05115, CMUST_09230.
4) (2S,4S)-4-Hydroxy-2,3,4,5-tetrahydrodipicolinate <=> 2,3,4,5-Tetrahydrodipicolinate. 2,3,4,5-Tetrahydrodipicolinate + NAD+ + H2O <=> (2S,4S)-4-Hydroxy-2,3,4,5-tetrahydrodipicolinate + NADH + H+ (R04198, EC 1.17.1.8). Catalysed by 4-hydroxy-tetrahydrodipicolinate reductase: dapB (CMUST_09240). Alternatively: 2,3,4,5-Tetrahydrodipicolinate + NADP+ + H2O <=> (2S,4S)-4-Hydroxy-2,3,4,5-tetrahydrodipicolinate + NADPH + H+ (R04199, EC 1.17.1.8). Catalysed by 4-hydroxy-tetrahydrodipicolinate reductase: dapB.
5) 2,3,4,5-Tetrahydrodipicolinate <=> LL-2,6-Diaminoheptanedioate. Reaction R07613. No gene is listed for this step.
6) LL-2,6-Diaminoheptanedioate <=> meso-2,6-Diaminoheptanedioate (R02735, EC 5.1.1.7). Catalysed by diaminopimelate epimerase: dapF (CMUST_09095).
7) meso-2,6-Diaminoheptanedioate <=> L-Lysine. meso-2,6-Diaminoheptanedioate <=> L-Lysine + CO2 (R00451, EC 4.1.1.20). Catalysed by diaminopimelate decarboxylase: lysA (CMUST_06320).

Shikimate pathway, phosphoenolpyruvate + erythrose-4P => chorismate (module M00022, partly present):
1) Phosphoenolpyruvate + D-Erythrose 4-phosphate <=> 2-Dehydro-3-deoxy-D-arabino-heptonate 7-phosphate. Phosphoenolpyruvate + D-Erythrose 4-phosphate + H2O <=> 2-Dehydro-3-deoxy-D-arabino-heptonate 7-phosphate + Orthophosphate (R01826, EC 2.5.1.54). Catalysed by 3-deoxy-7-phosphoheptulonate synthase: aroG (CMUST_10950).
2) 2-Dehydro-3-deoxy-D-arabino-heptonate 7-phosphate <=> 3-Dehydroquinate. 2-Dehydro-3-deoxy-D-arabino-heptonate 7-phosphate <=> 3-Dehydroquinate + Orthophosphate (R03083, EC 4.2.3.4). Catalysed by 3-dehydroquinate synthase: aroB (CMUST_08585).
3) 3-Dehydroquinate <=> 3-Dehydroshikimate. 3-Dehydroquinate <=> 3-Dehydroshikimate + H2O (R03084, EC 4.2.1.10). Catalysed by 3-dehydroquinate dehydratase II: aroQ2 (CMUST_08580).
4) 3-Dehydroshikimate <=> Shikimate. Reaction R02413. No gene is listed for this step.
5) Shikimate <=> Shikimate 3-phosphate. ATP + Shikimate <=> ADP + Shikimate 3-phosphate (R02412, EC 2.7.1.71). Catalysed by shikimate kinase: aroK (CMUST_08590).
6) Shikimate 3-phosphate <=> 5-O-(1-Carboxyvinyl)-3-phosphoshikimate. Phosphoenolpyruvate + Shikimate 3-phosphate <=> Orthophosphate + 5-O-(1-Carboxyvinyl)-3-phosphoshikimate (R03460, EC 2.5.1.19). Catalysed by 3-phosphoshikimate 1-carboxyvinyltransferase: aroA (CMUST_03945).
7) 5-O-(1-Carboxyvinyl)-3-phosphoshikimate <=> Chorismate. 5-O-(1-Carboxyvinyl)-3-phosphoshikimate <=> Chorismate + Orthophosphate (R01714, EC 4.2.3.5). Catalysed by chorismate synthase: aroC (CMUST_08595).

Pyocyanine biosynthesis, chorismate => pyocyanine (module M00835, partly present):
1) Chorismate <=> 2-Amino-2-deoxyisochorismate. 2-Amino-2-deoxyisochorismate + L-Glutamate <=> Chorismate + L-Glutamine (R08956, EC 2.6.1.86). Catalysed by 2-amino-4-deoxychorismate synthase: CMUST_14530.
2) 2-Amino-2-deoxyisochorismate <=> (5S,6S)-6-Amino-5-hydroxycyclohexa-1,3-diene-1-carboxylate. 2-Amino-2-deoxyisochorismate + H2O <=> (5S,6S)-6-Amino-5-hydroxycyclohexa-1,3-diene-1-carboxylate + Pyruvate (R11463, EC 3.3.2.15). Catalysed by trans-2,3-dihydro-3-hydroxyanthranilic acid synthase: CMUST_14535.
3) (5S,6S)-6-Amino-5-hydroxycyclohexa-1,3-diene-1-carboxylate <=> (1R,6S)-6-Amino-5-oxocyclohex-2-ene-1-carboxylate (R09707, EC 5.3.3.17). Catalysed by trans-2,3-dihydro-3-hydroxyanthranilate isomerase: CMUST_14520.
4) (1R,6S)-6-Amino-5-oxocyclohex-2-ene-1-carboxylate <=> (1R,5aS,6R)-4a-Hydroxy-1,4,4a,5,5a,6,9,10a-octahydrophenazine-1,6-dicarboxylate. 2 (1R,6S)-6-Amino-5-oxocyclohex-2-ene-1-carboxylate <=> (1R,5aS,6R)-4a-Hydroxy-1,4,4a,5,5a,6,9,10a-octahydrophenazine-1,6-dicarboxylate + H2O (R11568). Catalysed by phenazine biosynthesis protein: CMUST_14540.
5) (1R,5aS,6R)-4a-Hydroxy-1,4,4a,5,5a,6,9,10a-octahydrophenazine-1,6-dicarboxylate <=> (1R,6R)-1,4,5,5a,6,9-Hexahydrophenazine-1,6-dicarboxylate. (1R,5aS,6R)-4a-Hydroxy-1,4,4a,5,5a,6,9,10a-octahydrophenazine-1,6-dicarboxylate <=> (1R,6R)-1,4,5,5a,6,9-Hexahydrophenazine-1,6-dicarboxylate + H2O (R11569). Catalysed by phenazine biosynthesis protein: CMUST_14540.
6) (1R,6R)-1,4,5,5a,6,9-Hexahydrophenazine-1,6-dicarboxylate => (1R,10aS)-1,4,10,10a-Tetrahydrophenazine-1-carboxylate. (1R,6R)-1,4,5,5a,6,9-Hexahydrophenazine-1,6-dicarboxylate + Oxygen <=> (1R,10aS)-1,4,10,10a-Tetrahydrophenazine-1-carboxylate + Hydrogen peroxide + CO2 (R11570). Non-enzymatic.
7) (1R,10aS)-1,4,10,10a-Tetrahydrophenazine-1-carboxylate <=> (10aS)-10,10a-Dihydrophenazine-1-carboxylate. (1R,10aS)-1,4,10,10a-Tetrahydrophenazine-1-carboxylate + Oxygen <=> (10aS)-10,10a-Dihydrophenazine-1-carboxylate + Hydrogen peroxide (R11491, EC 1.10.3.16). Catalysed by dihydrophenazinedicarboxylate synthase: CMUST_14515.
8) (10aS)-10,10a-Dihydrophenazine-1-carboxylate <=> 5,10-Dihydrophenazine-1-carboxylate (R11576). Non-enzymatic.
9) 5,10-Dihydrophenazine-1-carboxylate => Phenazine-1-carboxylate. 5,10-Dihydrophenazine-1-carboxylate + Oxygen <=> Phenazine-1-carboxylate + Hydrogen peroxide (R11577). Non-enzymatic.
10) Phenazine-1-carboxylate <=> 5-Methylphenazine-1-carboxylate. Reaction R11533. No gene is listed for this step.
11) 5-Methylphenazine-1-carboxylate <=> Pyocyanine. Reaction R11346. No gene is listed for this step.

Ornithine-ammonia cycle (module M00978, partly present):
1) Ammonia <=> L-Glutamine. ATP + L-Glutamate + Ammonia <=> ADP + Orthophosphate + L-Glutamine (R00253, EC 6.3.1.2). Catalysed by glutamine synthetase: CMUST_11125, CMUST_11230.
2) L-Glutamine <=> Carbamoyl phosphate. 2 ATP + L-Glutamine + HCO3- + H2O <=> 2 ADP + Orthophosphate + L-Glutamate + Carbamoyl phosphate (R00575, EC 6.3.5.5). Catalysed by carbamoyl-phosphate synthase large subunit: carB (CMUST_08525); carbamoyl-phosphate synthase small subunit: carA (CMUST_08530).
3) Carbamoyl phosphate <=> L-Citrulline. Carbamoyl phosphate + L-Ornithine <=> Orthophosphate + L-Citrulline (R01398, EC 2.1.3.3). Catalysed by ornithine carbamoyltransferase: argF (CMUST_07600).
4) L-Citrulline <=> N-(L-Arginino)succinate. ATP + L-Citrulline + L-Aspartate <=> AMP + Diphosphate + N-(L-Arginino)succinate (R01954, EC 6.3.4.5). Catalysed by argininosuccinate synthase: argG (CMUST_07610).
5) N-(L-Arginino)succinate <=> L-Arginine. N-(L-Arginino)succinate <=> Fumarate + L-Arginine (R01086, EC 4.3.2.1). Catalysed by argininosuccinate lyase: argH (CMUST_07615).
6) L-Arginine <=> CO2 + Ammonia. Reaction R13308. No gene is listed for this step.

Glyoxylate cycle (module M00012, partly present):
1) Acetyl-CoA + Oxaloacetate <=> Citrate. Citrate + CoA <=> Acetyl-CoA + H2O + Oxaloacetate (R00351, EC 2.3.3.1). Catalysed by citrate synthase: gltA (CMUST_04720).
2) Citrate <=> cis-Aconitate. Citrate <=> cis-Aconitate + H2O (R01325, EC 4.2.1.3). Catalysed by aconitate hydratase: acn (CMUST_08280).
3) cis-Aconitate <=> Isocitrate. Isocitrate <=> cis-Aconitate + H2O (R01900, EC 4.2.1.3). Catalysed by aconitate hydratase: acn.
4) Isocitrate <=> Glyoxylate. Reaction R00479. No gene is listed for this step.
5) Acetyl-CoA + Glyoxylate => (S)-Malate. Reaction R00472 or R00473 then R10612. No gene is listed for this step.
6) (S)-Malate <=> Oxaloacetate. (S)-Malate + NAD+ <=> Oxaloacetate + NADH + H+ (R00342, EC 1.1.1.37). Catalysed by malate dehydrogenase: mdh (CMUST_12145).

Pantothenate biosynthesis, valine/L-aspartate => pantothenate (module M00119, partly present):
1) L-Valine <=> 3-Methyl-2-oxobutanoic acid. Reaction R01214 (ilvE), as in step 5 of module M00019.
2) 3-Methyl-2-oxobutanoic acid <=> 2-Dehydropantoate. 5,10-Methylenetetrahydrofolate + 3-Methyl-2-oxobutanoic acid + H2O <=> Tetrahydrofolate + 2-Dehydropantoate (R01226, EC 2.1.2.11). Catalysed by 3-methyl-2-oxobutanoate hydroxymethyltransferase: panB (CMUST_09600).
3) 2-Dehydropantoate <=> (R)-Pantoate. (R)-Pantoate + NADP+ <=> 2-Dehydropantoate + NADPH + H+ (R02472, EC 1.1.1.169). Catalysed by 2-dehydropantoate 2-reductase: CMUST_05795.
4) New starting compound: L-Aspartate <=> beta-Alanine. Reaction R00489. No gene is listed for this step.
5) (R)-Pantoate + beta-Alanine <=> Pantothenate. ATP + (R)-Pantoate + beta-Alanine <=> AMP + Diphosphate + Pantothenate (R02473, EC 6.3.2.1). Catalysed by pantoate--beta-alanine ligase: CMUST_09670, CMUST_13360.

Trehalose biosynthesis, D-glucose-1P => trehalose (module M00565, partly present):
1) D-Glucose 1-phosphate <=> ADP-glucose. ATP + D-Glucose 1-phosphate <=> Diphosphate + ADP-glucose (R00948, EC 2.7.7.27). Catalysed by glucose-1-phosphate adenylyltransferase: glgC (CMUST_06085).
2) ADP-glucose <=> Amylose. Reaction R02421. No gene is listed for this step.
3) Amylose <=> Starch (R02110, EC 2.4.1.18). Catalysed by 1,4-alpha-glucan branching enzyme: glgB (CMUST_06465).
4) Starch <=> Maltodextrin. Starch + n H2O <=> (n+1) Maltodextrin (R11261, EC 3.2.1.68). Catalysed by isoamylase: glgX (CMUST_10430).
5) Maltodextrin <=> 1-alpha-D-[(1->4)-alpha-D-Glucosyl](n-1)-alpha-D-glucopyranoside. Reaction R01824. No gene is listed for this step.
6) 1-alpha-D-[(1->4)-alpha-D-Glucosyl](n-1)-alpha-D-glucopyranoside <=> alpha,alpha-Trehalose. 1-alpha-D-[(1->4)-alpha-D-Glucosyl](n-1)-alpha-D-glucopyranoside + H2O <=> alpha,alpha-Trehalose + Maltodextrin (R11256, EC 3.2.1.141). Catalysed by maltooligosyltrehalose trehalohydrolase: CMUST_10465.

Phenylalanine biosynthesis, chorismate => phenylpyruvate => phenylalanine (module M00024, partly present):
1) Chorismate <=> Prephenate (R01715, EC 5.4.99.5). Catalysed by chorismate mutase: CMUST_04865.
2) Prephenate <=> Phenylpyruvate. Prephenate <=> Phenylpyruvate + H2O + CO2 (R01373, EC 4.2.1.51). Catalysed by prephenate dehydratase: pheA (CMUST_14435).
3) Phenylpyruvate <=> L-Phenylalanine. L-Phenylalanine + 2-Oxoglutarate <=> Phenylpyruvate + L-Glutamate (R00694, EC 2.6.1.9). Catalysed by histidinol-phosphate aminotransferase: pat, hisC, CMUST_11280.

Further reactions:
Geranylgeranyl diphosphate <=> Prephytoene diphosphate. 2 Geranylgeranyl diphosphate <=> Diphosphate + Prephytoene diphosphate (R02065, EC 2.5.1.32). Catalysed by 15-cis-phytoene synthase: crtB (CMUST_03150).
Prephytoene diphosphate <=> 15-cis-Phytoene. Prephytoene diphosphate <=> Diphosphate + 15-cis-Phytoene (R04218, EC 2.5.1.32). Catalysed by 15-cis-phytoene synthase: crtB.
Acetyl-CoA <=> Acetoacetyl-CoA. 2 Acetyl-CoA <=> CoA + Acetoacetyl-CoA (R00238, EC 2.3.1.9). Catalysed by acetyl-CoA C-acetyltransferase: CMUST_05230, phbA (CMUST_11995).
2-Phosphoglycolate <=> Glycolate. 2-Phosphoglycolate + H2O <=> Glycolate + Orthophosphate (R01334, EC 3.1.3.18). Catalysed by phosphoglycolate phosphatase: CMUST_11285.
Hydrogen peroxide <=> Oxygen. 2 Hydrogen peroxide <=> Oxygen + 2 H2O (R00009, EC 1.11.1.6). Catalysed by catalase: katA (CMUST_00945).
Glycine <=> L-Serine. 5,10-Methylenetetrahydrofolate + Glycine + H2O <=> Tetrahydrofolate + L-Serine (R00945, EC 2.1.2.1). Catalysed by glycine hydroxymethyltransferase: glyA (CMUST_05560).
Glycine <=> Ammonia. Glycine + Tetrahydrofolate + NAD+ <=> 5,10-Methylenetetrahydrofolate + Ammonia + CO2 + NADH + H+ (R01221, EC 1.4.1.27). Catalysed by glycine cleavage system P protein (glycine dehydrogenase): gcvP (CMUST_11080); dihydrolipoyl dehydrogenase: lpd (CMUST_01415); glycine cleavage system T protein (aminomethyltransferase): gcvT (CMUST_11085); glycine cleavage system H protein: gcvH (CMUST_11090).
Riboflavin <=> FMN. ATP + Riboflavin <=> ADP + FMN (R00549, EC 2.7.1.26). Catalysed by riboflavin kinase / FMN adenylyltransferase: ribF (CMUST_09275).
FMN <=> FAD. ATP + FMN <=> Diphosphate + FAD (R00161, EC 2.7.7.2). Catalysed by riboflavin kinase / FMN adenylyltransferase: ribF.
2-Methoxy-6-all-trans-polyprenyl-1,4-benzoquinol <=> 5-Methoxy-2-methyl-3-(all-trans-polyprenyl)benzene-1,4-diol. S-Adenosyl-L-methionine + 2-Methoxy-6-all-trans-polyprenyl-1,4-benzoquinol <=> S-Adenosyl-L-homocysteine + 5-Methoxy-2-methyl-3-(all-trans-polyprenyl)benzene-1,4-diol (R09737, EC 2.1.1.201). Catalysed by demethylmenaquinone methyltransferase / 2-methoxy-6-polyprenyl-1,4-benzoquinol methylase: ubiE.
D-Fructose 6-phosphate <=> D-Mannose 6-phosphate. D-Mannose 6-phosphate <=> D-Fructose 6-phosphate (R00772, EC 5.3.1.8). Catalysed by mannose-6-phosphate isomerase: manA (CMUST_03840).
D-Mannose 6-phosphate <=> D-Mannose 1-phosphate (R01818, EC 5.4.2.8). Catalysed by phosphomannomutase: CMUST_03335, manB (CMUST_03830), CMUST_13320.
D-Mannose 1-phosphate <=> GDP-mannose. GTP + D-Mannose 1-phosphate <=> Diphosphate + GDP-mannose (R00885, EC 2.7.7.13). Catalysed by mannose-1-phosphate guanylyltransferase: manC (CMUST_03805).
Uroporphyrinogen III <=> Precorrin 2. 2 S-Adenosyl-L-methionine + Uroporphyrinogen III <=> 2 S-Adenosyl-L-homocysteine + Precorrin 2 (R03194, EC 2.1.1.107). Catalysed by uroporphyrin-III C-methyltransferase: CMUST_09370.
Anthraniloyl-CoA <=> 2-Methylquinolin-4-ol. Anthraniloyl-CoA + 2 Malonyl-CoA <=> 2-Methylquinolin-4-ol + 3 CO2 + 3 CoA (R12049, EC 2.3.1.-). Catalysed by acyl carrier protein: CMUST_11355.
Indoleglycerol phosphate <=> Indole. Indoleglycerol phosphate <=> Indole + D-Glyceraldehyde 3-phosphate (R02340, EC 4.2.1.20). Catalysed by tryptophan synthase alpha chain: trpA; tryptophan synthase beta chain: trpB2, trpB.
L-Methionine <=> S-Adenosyl-L-methionine. Orthophosphate + Diphosphate + S-Adenosyl-L-methionine <=> ATP + L-Methionine + H2O (R00177, EC 2.5.1.6). Catalysed by S-adenosylmethionine synthetase: metK (CMUST_08495).
Fe-coproporphyrin III <=> Heme. Fe-coproporphyrin III + 2 Hydrogen peroxide <=> Heme + 2 CO2 + 4 H2O (R11522, EC 1.3.98.5). Catalysed by hydrogen peroxide-dependent heme synthase: CMUST_08885.
L-Arogenate <=> L-Phenylalanine. L-Arogenate <=> L-Phenylalanine + H2O + CO2 (R00691, EC 4.2.1.51). Catalysed by prephenate dehydratase: pheA.
trans,trans-Farnesyl diphosphate <=> di-trans,poly-cis-Undecaprenyl diphosphate. trans,trans-Farnesyl diphosphate + 8 Isopentenyl diphosphate <=> di-trans,poly-cis-Undecaprenyl diphosphate + 8 Diphosphate (R06447, EC 2.5.1.31). Catalysed by undecaprenyl diphosphate synthase: uppS2 (CMUST_11495).
Acetyl-CoA <=> Malonyl-CoA. ATP + Acetyl-CoA + HCO3- <=> ADP + Orthophosphate + Malonyl-CoA (R00742, EC 6.4.1.2). Catalysed by acetyl-CoA/propionyl-CoA/long-chain acyl-CoA carboxylase, biotin carboxylase, biotin carboxyl carrier protein: bccA (CMUST_03545).
Acetate <=> Acetyl-CoA. ATP + Acetate + CoA <=> AMP + Diphosphate + Acetyl-CoA (R00235, EC 6.2.1.1). Catalysed by acetyl-CoA synthetase: CMUST_05265.
